Pathway: Biosynthesis of nucleotide sugars - Aurantimicrobium sp. INA4
KEGG pathway aut01250
Organism: Aurantimicrobium sp. INA4 (Prokaryotes > Bacteria > Actinomycetota > Aurantimicrobium)
Derived from the reference map by orthology, which does not show that the pathway is active here.
Only part of this genome's gene assignments is listed here.
Class: Pathway map

[UDP-MurNAc biosynthesis, Fru-6P => UDP-MurNAc (module M00995, complete in this genome)]
Step 1: D-Fructose 6-phosphate => D-Glucosamine 6-phosphate. L-Glutamine + D-Fructose 6-phosphate <=> L-Glutamate + D-Glucosamine 6-phosphate (R00768, EC 2.6.1.16). Catalysed by glutamine---fructose-6-phosphate transaminase (isomerizing): glmS (AINA4_02080).
Step 2: D-Glucosamine 6-phosphate => alpha-D-Glucosamine 1-phosphate. alpha-D-Glucosamine 1-phosphate <=> D-Glucosamine 6-phosphate (R02060, EC 5.4.2.10). Catalysed by phosphoglucosamine mutase: glmM (AINA4_02050).
Step 3: alpha-D-Glucosamine 1-phosphate => N-Acetyl-alpha-D-glucosamine 1-phosphate. Acetyl-CoA + alpha-D-Glucosamine 1-phosphate <=> CoA + N-Acetyl-alpha-D-glucosamine 1-phosphate (R05332, EC 2.3.1.157). Catalysed by bifunctional UDP-N-acetylglucosamine pyrophosphorylase / glucosamine-1-phosphate N-acetyltransferase: glmU (AINA4_03440).
Step 4: N-Acetyl-alpha-D-glucosamine 1-phosphate => UDP-N-acetyl-alpha-D-glucosamine. UTP + N-Acetyl-alpha-D-glucosamine 1-phosphate <=> Diphosphate + UDP-N-acetyl-alpha-D-glucosamine (R00416, EC 2.7.7.23). Catalysed by bifunctional UDP-N-acetylglucosamine pyrophosphorylase / glucosamine-1-phosphate N-acetyltransferase: glmU.
Step 5: UDP-N-acetyl-alpha-D-glucosamine => UDP-N-acetyl-3-(1-carboxyvinyl)-D-glucosamine. Phosphoenolpyruvate + UDP-N-acetyl-alpha-D-glucosamine <=> UDP-N-acetyl-3-(1-carboxyvinyl)-D-glucosamine + Orthophosphate (R00660, EC 2.5.1.7). Catalysed by UDP-N-acetylglucosamine 1-carboxyvinyltransferase: murA (AINA4_10310).
Step 6: UDP-N-acetyl-3-(1-carboxyvinyl)-D-glucosamine => UDP-N-acetylmuramate. UDP-N-acetylmuramate + NAD+ <=> UDP-N-acetyl-3-(1-carboxyvinyl)-D-glucosamine + NADH + H+ (R03191, EC 1.3.1.98). Catalysed by UDP-N-acetylmuramate dehydrogenase: murB (AINA4_13420). Alternatively: UDP-N-acetylmuramate + NADP+ <=> UDP-N-acetyl-3-(1-carboxyvinyl)-D-glucosamine + NADPH + H+ (R03192, EC 1.3.1.98). Catalysed by UDP-N-acetylmuramate dehydrogenase: murB.

[UDP-Glc biosynthesis, Glc => UDP-Glc (module M00549, complete in this genome)]
Step 1: alpha-D-Glucose => alpha-D-Glucose 6-phosphate. Polyphosphate + alpha-D-Glucose <=> Polyphosphate + alpha-D-Glucose 6-phosphate (R02189, EC 2.7.1.63). Catalysed by polyphosphate glucokinase: ppgK (AINA4_08840).
Step 2: alpha-D-Glucose 6-phosphate => D-Glucose 1-phosphate. D-Glucose 1-phosphate <=> alpha-D-Glucose 6-phosphate (R00959, EC 5.4.2.2). Catalysed by phosphoglucomutase: pgm (AINA4_00830).
Step 3: D-Glucose 1-phosphate => UDP-glucose. Reaction R00289.

[dTDP-L-Rha biosynthesis, Glc-1P => dTDP-L-Rha (module M00793, partly present)]
Step 1: D-Glucose 1-phosphate => dTDP-glucose. dTTP + D-Glucose 1-phosphate <=> Diphosphate + dTDP-glucose (R02328, EC 2.7.7.24). Catalysed by glucose-1-phosphate thymidylyltransferase: rfbA (AINA4_11750).
Step 2: dTDP-glucose => dTDP-4-oxo-6-deoxy-D-glucose. dTDP-glucose <=> dTDP-4-oxo-6-deoxy-D-glucose + H2O (R06513, EC 4.2.1.46). Catalysed by dTDP-glucose 4,6-dehydratase: cpsN (AINA4_11880).
Step 3: dTDP-4-oxo-6-deoxy-D-glucose => dTDP-4-dehydro-beta-L-rhamnose. Reaction R06514.
Step 4: dTDP-4-dehydro-beta-L-rhamnose => dTDP-L-rhamnose. Reaction R02777.

[Further reactions]
dTDP-3-methyl-4-oxo-2,6-dideoxy-D-glucose <=> dTDP-3-methyl-4-oxo-2,6-dideoxy-L-allose (R08934, EC 5.1.3.-). Catalysed by 5-epimerase: rfbC (AINA4_11760).
dTDP-4-oxo-2,6-dideoxy-D-allose <=> dTDP-4-oxo-2,6-dideoxy-L-mannose (R06433, EC 5.1.3.-). Catalysed by 5-epimerase: rfbC.
dTDP-3-N,N-dimethylamino-2,3,6-trideoxy-4-keto-D-glucose <=> dTDP-3-N,N-dimethylamino-4-oxo-2,3,6-trideoxy-L-allose (R11046, EC 5.1.3.-). Catalysed by 5-epimerase: rfbC.
D-Mannose 6-phosphate <=> D-Mannose 1-phosphate (R01818, EC 5.4.2.8). Catalysed by phosphomannomutase: AINA4_13110.
dTDP-3-amino-2,3,6-trideoxy-C-methyl-D-erythro-hexopyranos-4-ulose <=> dTDP-L-4-oxovancosamine (R06628, EC 5.1.3.-). Catalysed by 5-epimerase: rfbC.
dTDP-3-amino-2,3,6-trideoxy-4-keto-D-glucose <=> dTDP-3-amino-4-oxo-2,3,6-trideoxy-L-allose (R11138). Catalysed by 5-epimerase: rfbC.
D-Glucose 1-phosphate => ADP-glucose. ATP + D-Glucose 1-phosphate <=> Diphosphate + ADP-glucose (R00948, EC 2.7.7.27). Catalysed by glucose-1-phosphate adenylyltransferase: glgC (AINA4_07350).
dTDP-6-deoxy-beta-L-talose <=> dTDP-L-rhamnose (R10279, EC 5.1.3.25). Catalysed by dTDP-L-rhamnose 4-epimerase: AINA4_11730.
alpha-D-Glucose 6-phosphate <=> D-Fructose 6-phosphate (R13199, EC 5.3.1.9). Catalysed by glucose-6-phosphate isomerase: pgi (AINA4_09300).
D-Fructose => D-Fructose 6-phosphate. ATP + D-Fructose <=> ADP + D-Fructose 6-phosphate (R00760, EC 2.7.1.4). Catalysed by fructokinase: AINA4_03470.

[Modules complete in this genome]
UDP-Glc biosynthesis, Glc => UDP-Glc (M00549)
UDP-GlcNAc biosynthesis, prokaryotes, Fru-6P => UDP-GlcNAc (M00909)
UDP-MurNAc biosynthesis, Fru-6P => UDP-MurNAc (M00995)
GDP-Man biosynthesis, Fru-6P => GDP-Man (M01000)
